AGORA2 Acinetobacter baumannii WC A 92: Beta-alanine metabolism
Organism: Acinetobacter baumannii WC A 92
5 reactions and 8 genes.

1. Aminobutyraldehyde Dehydrogenase (ABUTD), EC 1.2.1.-, 1.2.1.19, 1.2.1.3
   4-Aminobutanal + H2O + NAD+ → 4-Aminobutanoate + 2 H+ + NADH  (cytosol)
   Genes: (ACINWCA92_RS15860 or ACINWCA92_RS12840 or ACINWCA92_RS17780 or ACINWCA92_RS22755 or ACINWCA92_RS22170) or ACINWCA92_RS17005

2. 4-Aminobutyraldehyde:nad[c]+ oxidoreductase (ABUTR), EC 1.2.1.3
   4-Aminobutanal + H2O + NADP+ ⇌ 4-Aminobutanoate + 2 H+ + NADPH  (cytosol)
   Genes: ACINWCA92_RS17780 or ACINWCA92_RS22755 or ACINWCA92_RS22170 or ACINWCA92_RS12840 or ACINWCA92_RS15860

3. Aspartate 1-Decarboxylase (ASP1DC), EC 4.1.1.11, 4.1.1.15
   L-aspartate + H+ → beta-alanine + CO2  (cytosol)
   Genes: 903931.3.3080.peg

4. B-alanine-pyruvate aminotransferase (APATr), EC 2.6.1.18
   beta-alanine + Pyruvate ⇌ L-alanine + 3-oxopropanoate  (cytosol)
   Genes: ACINWCA92_RS14610

5. Beta-Aminopropion Aldehyde:NAD+ Oxidoreductase (BAMPPALDOX)
   beta-Aminopropion aldehyde + H2O + NAD+ → beta-alanine + 2 H+ + NADH  (cytosol)
   Genes: ACINWCA92_RS22755 or ACINWCA92_RS22170 or ACINWCA92_RS17780 or ACINWCA92_RS12840 or ACINWCA92_RS15860